One subsystem of Lactobacillus nasuensis JCM 17158 (Tjmoutinho/Lactobacillus), a genome-scale metabolic model of Lacticaseibacillus nasuensis JCM 17158: 3 reactions and 2 genes.
The model file names no subsystems; reactions are grouped by the subsystem or pathway that their identifiers have in BiGG, VMH, KEGG or MetaCyc, so a group may be only a fragment of its pathway.

1. L-3-Aminobutyryl-CoA ammonia-lyase, EC 4.3.1.14
   L-3-Aminobutyryl-CoA <=> NH3 + H+ + Crotonyl-CoA  (cytosol)
   Genes: 1291734_._4_._peg_._1087

2. 6-Amino-2-oxohexanoate cyclation
   2-Oxo-6-aminocaproate => H2O + H+ + delta1-Piperideine-2-carboxylate  (cytosol)

3. N2-(D-1-carboxylethyl)-L-lysine:NADP+ oxidoreductase (L-lysine-forming), EC 1.5.1.16
   H2O + NADP + Lysopine <=> NADPH + Pyruvate + L-Lysine + H+  (cytosol)
   Genes: 1291734_._4_._peg_._1962

Subsystem: Lysine degradation